One subsystem of AGORA2 Escherichia coli MP021552 7, a genome-scale metabolic model of Escherichia coli MP021552 7, version 2.01: 1165 reactions (part 2 of 6).

- Adenosylcobalamin [cytosol] → Adenosylcobalamin [periplasm]. Release of B12 by SIMPle Diffusion, periplasmatic, no gene assigned.
- 2-Oxoglutarate [extracellular space] ⇌ 2-Oxoglutarate [periplasm]. 2-Oxoglutarate diffusion extracellular to periplasm, no gene assigned.
- 2-Oxoglutarate [periplasm] + proton [periplasm] ⇌ 2-Oxoglutarate [cytosol] + proton [cytosol]. 2-oxoglutarate reversible transport via symport, periplasmatic, no gene assigned.
- L-alanyl-L-aspartate [extracellular space] ⇌ L-alanyl-L-aspartate [periplasm]. L-alanyl-L-aspartate diffusion extracellular to periplasm, no gene assigned.
- L-alanyl-L-aspartate [periplasm] + ATP [cytosol] + Water [cytosol] → ADP [cytosol] + L-alanyl-L-aspartate [cytosol] + proton [cytosol] + hydrogenphosphate [cytosol]. L-alanyl-L-aspartate transport via ABC system, periplasmatic, no gene assigned.
- L-alanyl-L-glutamine [extracellular space] ⇌ L-alanyl-L-glutamine [periplasm]. L-alanyl-L-glutamine diffusion extracellular to periplasm, no gene assigned.
- L-alanyl-L-glutamine [periplasm] + ATP [cytosol] + Water [cytosol] → ADP [cytosol] + L-alanyl-L-glutamine [cytosol] + proton [cytosol] + hydrogenphosphate [cytosol]. L-alanyl-L-glutamine transport via ABC system, periplasmatic, no gene assigned.
- L-alanyl-L-glutamate [extracellular space] ⇌ L-alanyl-L-glutamate [periplasm]. L-alanyl-L-glutamate diffusion extracellular to periplasm, no gene assigned.
- L-alanyl-L-glutamate [periplasm] + ATP [cytosol] + Water [cytosol] → ADP [cytosol] + L-alanyl-L-glutamate [cytosol] + proton [cytosol] + hydrogenphosphate [cytosol]. L-alanyl-L-glutamate transport via ABC system, periplasmatic, no gene assigned.
- L-alanylglycine [extracellular space] ⇌ L-alanylglycine [periplasm]. L-alanylglycine diffusion extracellular to periplasm, no gene assigned.
- L-alanylglycine [periplasm] + ATP [cytosol] + Water [cytosol] → ADP [cytosol] + L-alanylglycine [cytosol] + proton [cytosol] + hydrogenphosphate [cytosol]. L-alanylglycine transport via ABC system, periplasmatic, no gene assigned.
- L-alanyl-L-histidine [extracellular space] ⇌ L-alanyl-L-histidine [periplasm]. L-alanyl-L-histidine diffusion extracellular to periplasm, no gene assigned.
- L-alanyl-L-histidine [periplasm] + ATP [cytosol] + Water [cytosol] → ADP [cytosol] + L-alanyl-L-histidine [cytosol] + proton [cytosol] + hydrogenphosphate [cytosol]. L-alanyl-L-histidine transport via ABC system, periplasmatic, no gene assigned.
- L-alanyl-L-leucine [extracellular space] ⇌ L-alanyl-L-leucine [periplasm]. L-alanyl-L-leucine diffusion extracellular to periplasm, no gene assigned.
- L-alanyl-L-leucine [periplasm] + ATP [cytosol] + Water [cytosol] → ADP [cytosol] + L-alanyl-L-leucine [cytosol] + proton [cytosol] + hydrogenphosphate [cytosol]. L-alanyl-L-leucine transport via ABC system, periplasmatic, no gene assigned.
- L-alanyl-L-threonine [extracellular space] ⇌ L-alanyl-L-threonine [periplasm]. L-alanyl-L-threonine diffusion extracellular to periplasm, no gene assigned.
- L-alanyl-L-threonine [periplasm] + ATP [cytosol] + Water [cytosol] → ADP [cytosol] + L-alanyl-L-threonine [cytosol] + proton [cytosol] + hydrogenphosphate [cytosol]. L-alanyl-L-threonine transport via ABC system, periplasmatic, no gene assigned.
- D-alanine [extracellular space] ⇌ D-alanine [periplasm]. D-alanine diffusion extracellular to periplasm, no gene assigned.
- D-alanine [periplasm] + proton [periplasm] ⇌ D-alanine [cytosol] + proton [cytosol]. D-Alanine Transport via Proton Symport, periplasmatic, no gene assigned.
- L-alanine [extracellular space] ⇌ L-alanine [periplasm]. L-alanine diffusion extracellular to periplasm, no gene assigned.
- L-alanine [periplasm] ⇌ L-alanine [cytosol]. Transport of Alanine via Pat4, periplasmatic, no gene assigned.
- L-alanine [periplasm] + proton [periplasm] → L-alanine [cytosol] + proton [cytosol]. L-alanine transport in via proton symport, periplasmatic, no gene assigned.
- Allantoin [extracellular space] ⇌ Allantoin [periplasm]. Allantoin diffusion extracellular to periplasm, no gene assigned.
- Allantoin [periplasm] + proton [periplasm] ⇌ Allantoin [cytosol] + proton [cytosol]. Allatoin transport in via proton symport, periplasmatic, no gene assigned.
- 4-Hydroxyalprazolam Glucuronide [extracellular space] ⇌ 4-Hydroxyalprazolam Glucuronide [periplasm]. 4-Hydroxyalprazolam Glucuronide diffusion extracellular to periplasm, no gene assigned.
- 4-Hydroxyalprazolam Glucuronide [periplasm] + proton [periplasm] → 4-Hydroxyalprazolam Glucuronide [cytosol] + proton [cytosol]. Glucuronate transport in via proton symport 4-Hydroxyalprazolam Glucuronide, periplasmatic, no gene assigned.
- 4-Hydroxyalprazolam [cytosol] → 4-Hydroxyalprazolam [periplasm]. beta-glucuronidase reaction product export 4-Hydroxyalprazolam, periplasmatic, no gene assigned.
- 4-Hydroxyalprazolam [extracellular space] ⇌ 4-Hydroxyalprazolam [periplasm]. 4-Hydroxyalprazolam diffusion extracellular to periplasm, no gene assigned.
- Alpha-Hydroxyalprazolam Glucuronide [extracellular space] ⇌ Alpha-Hydroxyalprazolam Glucuronide [periplasm]. Alpha-Hydroxyalprazolam Glucuronide diffusion extracellular to periplasm, no gene assigned.
- Alpha-Hydroxyalprazolam Glucuronide [periplasm] + proton [periplasm] → Alpha-Hydroxyalprazolam Glucuronide [cytosol] + proton [cytosol]. Glucuronate transport in via proton symport Alpha-Hydroxyalprazolam Glucuronide, periplasmatic, no gene assigned.
- Alpha-Hydroxyalprazolam [cytosol] → Alpha-Hydroxyalprazolam [periplasm]. beta-glucuronidase reaction product export Alpha-Hydroxyalprazolam, periplasmatic, no gene assigned.
- Alpha-Hydroxyalprazolam [extracellular space] ⇌ Alpha-Hydroxyalprazolam [periplasm]. Alpha-Hydroxyalprazolam diffusion extracellular to periplasm, no gene assigned.
- Desmethylalfentanil Glucuronide (AM14 Glucuronide) [extracellular space] ⇌ Desmethylalfentanil Glucuronide (AM14 Glucuronide) [periplasm]. Desmethylalfentanil Glucuronide (AM14 Glucuronide) diffusion extracellular to periplasm, no gene assigned.
- Desmethylalfentanil Glucuronide (AM14 Glucuronide) [periplasm] + proton [periplasm] → Desmethylalfentanil Glucuronide (AM14 Glucuronide) [cytosol] + proton [cytosol]. Glucuronate transport in via proton symport Desmethylalfentanil Glucuronide (AM14 Glucuronide), periplasmatic, no gene assigned.
- Desmethylalfentanil (AM14) [cytosol] → Desmethylalfentanil (AM14) [periplasm]. beta-glucuronidase reaction product export Desmethylalfentanil (AM14), periplasmatic, no gene assigned.
- Desmethylalfentanil (AM14) [extracellular space] ⇌ Desmethylalfentanil (AM14) [periplasm]. Desmethylalfentanil (AM14) diffusion extracellular to periplasm, no gene assigned.
- AM1c (cyclosporine) [cytosol] → AM1c (cyclosporine) [periplasm]. beta-glucuronidase reaction product export AM1c (cyclosporine), periplasmatic, no gene assigned.
- AM1c (cyclosporine) [extracellular space] ⇌ AM1c (cyclosporine) [periplasm]. AM1c (cyclosporine) diffusion extracellular to periplasm, no gene assigned.
- AM1c-glucuronide (cyclosporine) [extracellular space] ⇌ AM1c-glucuronide (cyclosporine) [periplasm]. AM1c-glucuronide (cyclosporine) diffusion extracellular to periplasm, no gene assigned.
- AM1c-glucuronide (cyclosporine) [periplasm] + proton [periplasm] → AM1c-glucuronide (cyclosporine) [cytosol] + proton [cytosol]. Glucuronate transport in via proton symport AM1c-glucuronide (cyclosporine), periplasmatic, no gene assigned.
- N-(4-Hydroxyphenyl)Propanamide Glucuronide (AM5 Glucuronide) [extracellular space] ⇌ N-(4-Hydroxyphenyl)Propanamide Glucuronide (AM5 Glucuronide) [periplasm]. N-(4-Hydroxyphenyl)Propanamide Glucuronide (AM5 Glucuronide) diffusion extracellular to periplasm, no gene assigned.
- N-(4-Hydroxyphenyl)Propanamide Glucuronide (AM5 Glucuronide) [periplasm] + proton [periplasm] → N-(4-Hydroxyphenyl)Propanamide Glucuronide (AM5 Glucuronide) [cytosol] + proton [cytosol]. Glucuronate transport in via proton symport N-(4-Hydroxyphenyl)Propanamide Glucuronide (AM5 Glucuronide), periplasmatic, no gene assigned.
- N-(4-Hydroxyphenyl)Propanamide (AM5) [cytosol] → N-(4-Hydroxyphenyl)Propanamide (AM5) [periplasm]. beta-glucuronidase reaction product export N-(4-Hydroxyphenyl)Propanamide (AM5), periplasmatic, no gene assigned.
- N-(4-Hydroxyphenyl)Propanamide (AM5) [extracellular space] ⇌ N-(4-Hydroxyphenyl)Propanamide (AM5) [periplasm]. N-(4-Hydroxyphenyl)Propanamide (AM5) diffusion extracellular to periplasm, no gene assigned.
- Desmethylnoralfentanil Glucuronide (AM6 Glucuronide) [extracellular space] ⇌ Desmethylnoralfentanil Glucuronide (AM6 Glucuronide) [periplasm]. Desmethylnoralfentanil Glucuronide (AM6 Glucuronide) diffusion extracellular to periplasm, no gene assigned.
- Desmethylnoralfentanil Glucuronide (AM6 Glucuronide) [periplasm] + proton [periplasm] → Desmethylnoralfentanil Glucuronide (AM6 Glucuronide) [cytosol] + proton [cytosol]. Glucuronate transport in via proton symport Desmethylnoralfentanil Glucuronide (AM6 Glucuronide), periplasmatic, no gene assigned.
- Desmethylnoralfentanil (AM6) [cytosol] → Desmethylnoralfentanil (AM6) [periplasm]. beta-glucuronidase reaction product export Desmethylnoralfentanil (AM6), periplasmatic, no gene assigned.
- Desmethylnoralfentanil (AM6) [extracellular space] ⇌ Desmethylnoralfentanil (AM6) [periplasm]. Desmethylnoralfentanil (AM6) diffusion extracellular to periplasm, no gene assigned.
- Carboxylamiodarone Glucuronide (M19) [extracellular space] ⇌ Carboxylamiodarone Glucuronide (M19) [periplasm]. Carboxylamiodarone Glucuronide (M19) diffusion extracellular to periplasm, no gene assigned.
- Carboxylamiodarone Glucuronide (M19) [periplasm] + proton [periplasm] → Carboxylamiodarone Glucuronide (M19) [cytosol] + proton [cytosol]. Glucuronate transport in via proton symport Carboxylamiodarone Glucuronide (M19), periplasmatic, no gene assigned.
- Carboxylamiodarone (M12) [cytosol] → Carboxylamiodarone (M12) [periplasm]. beta-glucuronidase reaction product export Carboxylamiodarone (M12), periplasmatic, no gene assigned.
- Carboxylamiodarone (M12) [extracellular space] ⇌ Carboxylamiodarone (M12) [periplasm]. Carboxylamiodarone (M12) diffusion extracellular to periplasm, no gene assigned.
- Amiodarone Glucuronide (M16) [extracellular space] ⇌ Amiodarone Glucuronide (M16) [periplasm]. Amiodarone Glucuronide (M16) diffusion extracellular to periplasm, no gene assigned.
- Amiodarone Glucuronide (M16) [periplasm] + proton [periplasm] → Amiodarone Glucuronide (M16) [cytosol] + proton [cytosol]. Glucuronate transport in via proton symport Amiodarone Glucuronide (M16), periplasmatic, no gene assigned.
- Amiodarone [cytosol] → Amiodarone [periplasm]. beta-glucuronidase reaction product export Amiodarone, periplasmatic, no gene assigned.
- Amiodarone [extracellular space] ⇌ Amiodarone [periplasm]. Amiodarone diffusion extracellular to periplasm, no gene assigned.
- Amantadine M6 Glucuronide [extracellular space] ⇌ Amantadine M6 Glucuronide [periplasm]. Amantadine M6 Glucuronide diffusion extracellular to periplasm, no gene assigned.
- Amantadine M6 Glucuronide [periplasm] + proton [periplasm] → Amantadine M6 Glucuronide [cytosol] + proton [cytosol]. Glucuronate transport in via proton symport Amantadine M6 Glucuronide, periplasmatic, no gene assigned.
- Oxidation Product Of M3 M6 [cytosol] → Oxidation Product Of M3 M6 [periplasm]. beta-glucuronidase reaction product export Oxidation Product Of M3 M6, periplasmatic, no gene assigned.
- Oxidation Product Of M3 M6 [extracellular space] ⇌ Oxidation Product Of M3 M6 [periplasm]. Oxidation Product Of M3 M6 diffusion extracellular to periplasm, no gene assigned.
- 4-Aminobenzoylglycine Glucuronide [extracellular space] ⇌ 4-Aminobenzoylglycine Glucuronide [periplasm]. 4-Aminobenzoylglycine Glucuronide diffusion extracellular to periplasm, no gene assigned.
- 4-Aminobenzoylglycine Glucuronide [periplasm] + proton [periplasm] → 4-Aminobenzoylglycine Glucuronide [cytosol] + proton [cytosol]. Glucuronate transport in via proton symport 4-Aminobenzoylglycine Glucuronide, periplasmatic, no gene assigned.
- 4-Aminobenzoylglycine [cytosol] → 4-Aminobenzoylglycine [periplasm]. beta-glucuronidase reaction product export 4-Aminobenzoylglycine, periplasmatic, no gene assigned.
- 4-Aminobenzoylglycine [extracellular space] ⇌ 4-Aminobenzoylglycine [periplasm]. 4-Aminobenzoylglycine diffusion extracellular to periplasm, no gene assigned.
- 7-Amino Nitrozepam [extracellular space] ⇌ 7-Amino Nitrozepam [periplasm]. 7-Amino Nitrozepam diffusion extracellular to periplasm, no gene assigned.
- L-arabinose [extracellular space] ⇌ L-arabinose [periplasm]. L-arabinose diffusion extracellular to periplasm, no gene assigned.
- L-arabinose [periplasm] + ATP [cytosol] + Water [cytosol] → ADP [cytosol] + L-arabinose [cytosol] + proton [cytosol] + hydrogenphosphate [cytosol]. L-arabinose transport via ABC system, periplasmatic (EC 3.6.3.17), no gene assigned.
- Arbutin [extracellular space] ⇌ Arbutin [periplasm]. Arbutin diffusion extracellular to periplasm, no gene assigned.
- Arbutin [periplasm] + Phosphoenolpyruvate [cytosol] → Arbutin 6-phosphate [cytosol] + Pyruvate [cytosol]. arbutin transport via PEP:Pyr PTS, periplasmatic, no gene assigned.
- L-arginine [extracellular space] ⇌ L-arginine [periplasm]. L-arginine diffusion extracellular to periplasm, no gene assigned.
- L-arginine [periplasm] + Ornithine [cytosol] ⇌ L-arginine [cytosol] + Ornithine [periplasm]. Y+Lat2 Utilized Transport, periplasmatic, no gene assigned.
- ATP [cytosol] + Water [cytosol] + Ornithine [periplasm] → ADP [cytosol] + proton [cytosol] + Ornithine [cytosol] + hydrogenphosphate [cytosol]. ornithine transport via ABC system, periplasmatic (EC 3.6.3.21), no gene assigned.
- Ornithine [cytosol] + Putrescine [periplasm] ⇌ Ornithine [periplasm] + Putrescine [cytosol]. putrescine/ornithine antiporter, periplasmatic, no gene assigned.
- Ornithine [extracellular space] ⇌ Ornithine [periplasm]. Ornithine diffusion extracellular to periplasm, no gene assigned.
- Putrescine [cytosol] → Putrescine [periplasm]. putrescine excretion (cytosol to extracellular), periplasmatic, no gene assigned.
- ATP [cytosol] + Water [cytosol] + Putrescine [periplasm] → ADP [cytosol] + proton [cytosol] + hydrogenphosphate [cytosol] + Putrescine [cytosol]. Putrescine-ABC transport, periplasmatic (EC 3.6.3.31), no gene assigned.
- proton [periplasm] + Putrescine [periplasm] → proton [cytosol] + Putrescine [cytosol]. putrescine transport in via proton symport, periplasmatic, no gene assigned.
- Putrescine [extracellular space] ⇌ Putrescine [periplasm]. Putrescine diffusion extracellular to periplasm, no gene assigned.
- L-asparagine [extracellular space] ⇌ L-asparagine [periplasm]. L-asparagine diffusion extracellular to periplasm, no gene assigned.
- L-asparagine [periplasm] + proton [periplasm] ⇌ L-asparagine [cytosol] + proton [cytosol]. L-asparagine reversible transport via proton symport, periplasmatic, no gene assigned.
- arsenite [extracellular space] ⇌ arsenite [periplasm]. arsenite diffusion extracellular to periplasm, no gene assigned.
- arsenite [periplasm] ⇌ arsenite [cytosol]. arsenite transport via diffusion, periplasmatic, no gene assigned.
- arsenate [extracellular space] ⇌ arsenate [periplasm]. arsenate diffusion extracellular to periplasm, no gene assigned.
- arsenate [periplasm] ⇌ arsenate [cytosol]. Arsenate transport via permease, periplasmatic, no gene assigned.
- L-aspartate [extracellular space] ⇌ L-aspartate [periplasm]. L-aspartate diffusion extracellular to periplasm, no gene assigned.
- L-aspartate [periplasm] + ATP [cytosol] + Water [cytosol] → ADP [cytosol] + L-aspartate [cytosol] + proton [cytosol] + hydrogenphosphate [cytosol]. L-aspartate transport via ABC system, periplasmatic (EC 3.6.3.21), no gene assigned.
- L-aspartate [periplasm] + 2 proton [periplasm] → L-aspartate [cytosol] + 2 proton [cytosol]. Aspartate transport via proton symport (2 H) irreversible, periplasmatic, no gene assigned.
- L-aspartate [periplasm] + 3 proton [periplasm] → L-aspartate [cytosol] + 3 proton [cytosol]. L-asparate transport via proton symport (3 H), periplasmatic, no gene assigned.
- atorvastatin-acid [cytosol] → atorvastatin-acid [periplasm]. beta-glucuronidase reaction product export atorvastatin-acid, periplasmatic, no gene assigned.
- atorvastatin-acid [extracellular space] ⇌ atorvastatin-acid [periplasm]. atorvastatin-acid diffusion extracellular to periplasm, no gene assigned.
- atorvastatin-acyl-glucuronide / G2 [extracellular space] ⇌ atorvastatin-acyl-glucuronide / G2 [periplasm]. atorvastatin-acyl-glucuronide / G2 diffusion extracellular to periplasm, no gene assigned.
- atorvastatin-acyl-glucuronide / G2 [periplasm] + proton [periplasm] → atorvastatin-acyl-glucuronide / G2 [cytosol] + proton [cytosol]. Glucuronate transport in via proton symport atorvastatin-acyl-glucuronide / G2, periplasmatic, no gene assigned.
- atorvastatin-ether-glucuronide -G1 [extracellular space] ⇌ atorvastatin-ether-glucuronide -G1 [periplasm]. atorvastatin-ether-glucuronide -G1 diffusion extracellular to periplasm, no gene assigned.
- atorvastatin-ether-glucuronide -G1 [periplasm] + proton [periplasm] → atorvastatin-ether-glucuronide -G1 [cytosol] + proton [cytosol]. Glucuronate transport in via proton symport atorvastatin-ether-glucuronide -G1, periplasmatic, no gene assigned.
- atorvastatin-lactone-ether-glucuronide / G3 [extracellular space] ⇌ atorvastatin-lactone-ether-glucuronide / G3 [periplasm]. atorvastatin-lactone-ether-glucuronide / G3 diffusion extracellular to periplasm, no gene assigned.
- atorvastatin-lactone-ether-glucuronide / G3 [periplasm] + proton [periplasm] → atorvastatin-lactone-ether-glucuronide / G3 [cytosol] + proton [cytosol]. Glucuronate transport in via proton symport atorvastatin-lactone-ether-glucuronide / G3, periplasmatic, no gene assigned.
- atorvastatin-lactone [cytosol] → atorvastatin-lactone [periplasm]. beta-glucuronidase reaction product export atorvastatin-lactone, periplasmatic, no gene assigned.
- atorvastatin-lactone [extracellular space] ⇌ atorvastatin-lactone [periplasm]. atorvastatin-lactone diffusion extracellular to periplasm, no gene assigned.
- Bis-(P-Hydroxy-Phenyl)-Pyridyl-2-Methane Glucuronide [extracellular space] ⇌ Bis-(P-Hydroxy-Phenyl)-Pyridyl-2-Methane Glucuronide [periplasm]. Bis-(P-Hydroxy-Phenyl)-Pyridyl-2-Methane Glucuronide diffusion extracellular to periplasm, no gene assigned.
- Bis-(P-Hydroxy-Phenyl)-Pyridyl-2-Methane Glucuronide [periplasm] + proton [periplasm] → Bis-(P-Hydroxy-Phenyl)-Pyridyl-2-Methane Glucuronide [cytosol] + proton [cytosol]. Glucuronate transport in via proton symport Bis-(P-Hydroxy-Phenyl)-Pyridyl-2-Methane Glucuronide, periplasmatic, no gene assigned.
- (Bis-(P-Hydroxyphenyl)-Pyridyl-2-Methane [cytosol] → (Bis-(P-Hydroxyphenyl)-Pyridyl-2-Methane [periplasm]. beta-glucuronidase reaction product export (Bis-(P-Hydroxyphenyl)-Pyridyl-2-Methane, periplasmatic, no gene assigned.
- (Bis-(P-Hydroxyphenyl)-Pyridyl-2-Methane [extracellular space] ⇌ (Bis-(P-Hydroxyphenyl)-Pyridyl-2-Methane [periplasm]. (Bis-(P-Hydroxyphenyl)-Pyridyl-2-Methane diffusion extracellular to periplasm, no gene assigned.
- BILR 355 [cytosol] → BILR 355 [periplasm]. beta-glucuronidase reaction product export BILR 355, periplasmatic, no gene assigned.
- BILR 355 [extracellular space] ⇌ BILR 355 [periplasm]. BILR 355 diffusion extracellular to periplasm, no gene assigned.
- BILR M10 [extracellular space] ⇌ BILR M10 [periplasm]. BILR M10 diffusion extracellular to periplasm, no gene assigned.
- BILR M10 [periplasm] + proton [periplasm] → BILR M10 [cytosol] + proton [cytosol]. Glucuronate transport in via proton symport BILR M10, periplasmatic, no gene assigned.
- BILR M12 [extracellular space] ⇌ BILR M12 [periplasm]. BILR M12 diffusion extracellular to periplasm, no gene assigned.
- BILR M12 [periplasm] + proton [periplasm] → BILR M12 [cytosol] + proton [cytosol]. Glucuronate transport in via proton symport BILR M12, periplasmatic, no gene assigned.
- BILR M14 [cytosol] → BILR M14 [periplasm]. beta-glucuronidase reaction product export BILR M14, periplasmatic, no gene assigned.
- BILR M14 [extracellular space] ⇌ BILR M14 [periplasm]. BILR M14 diffusion extracellular to periplasm, no gene assigned.
- BILR M15 [extracellular space] ⇌ BILR M15 [periplasm]. BILR M15 diffusion extracellular to periplasm, no gene assigned.
- BILR M15 [periplasm] + proton [periplasm] → BILR M15 [cytosol] + proton [cytosol]. Glucuronate transport in via proton symport BILR M15, periplasmatic, no gene assigned.
- BILR M16 [extracellular space] ⇌ BILR M16 [periplasm]. BILR M16 diffusion extracellular to periplasm, no gene assigned.
- BILR M16 [periplasm] + proton [periplasm] → BILR M16 [cytosol] + proton [cytosol]. Glucuronate transport in via proton symport BILR M16, periplasmatic, no gene assigned.
- BILR M7 [cytosol] → BILR M7 [periplasm]. beta-glucuronidase reaction product export BILR M7, periplasmatic, no gene assigned.
- BILR M7 [extracellular space] ⇌ BILR M7 [periplasm]. BILR M7 diffusion extracellular to periplasm, no gene assigned.
- Bosentan Glucuronide [extracellular space] ⇌ Bosentan Glucuronide [periplasm]. Bosentan Glucuronide diffusion extracellular to periplasm, no gene assigned.
- Bosentan Glucuronide [periplasm] + proton [periplasm] → Bosentan Glucuronide [cytosol] + proton [cytosol]. Glucuronate transport in via proton symport Bosentan Glucuronide, periplasmatic, no gene assigned.
- Bosentan [cytosol] → Bosentan [periplasm]. beta-glucuronidase reaction product export Bosentan, periplasmatic, no gene assigned.
- Bosentan [extracellular space] ⇌ Bosentan [periplasm]. Bosentan diffusion extracellular to periplasm, no gene assigned.
- Biotin [extracellular space] ⇌ Biotin [periplasm]. Biotin diffusion extracellular to periplasm, no gene assigned.
- Biotin [periplasm] ⇌ Biotin [cytosol]. Biotin uptake via permease (reversible), periplasmatic, no gene assigned.
- butanesulfonate [extracellular space] ⇌ butanesulfonate [periplasm]. butanesulfonate diffusion extracellular to periplasm, no gene assigned.
- ATP [cytosol] + butanesulfonate [periplasm] + Water [cytosol] → ADP [cytosol] + butanesulfonate [cytosol] + proton [cytosol] + hydrogenphosphate [cytosol]. butanesulfonate transport via ABC system, periplasmatic, no gene assigned.
- Butyrate [extracellular space] ⇌ Butyrate [periplasm]. butyrate diffusion extracellular to periplasm, no gene assigned.
- Butyrate [periplasm] + proton [periplasm] ⇌ Butyrate [cytosol] + proton [cytosol]. Butyrate Transport via Proton Symport, Reversible, periplasmatic, no gene assigned.
- Benzamide [periplasm] + proton [periplasm] ⇌ Benzamide [cytosol] + proton [cytosol]. Benzamide transport via proton symport, periplasm, no gene assigned.
- Benzoic Acid Glucuronide [extracellular space] ⇌ Benzoic Acid Glucuronide [periplasm]. Benzoic Acid Glucuronide diffusion extracellular to periplasm, no gene assigned.
- Benzoic Acid Glucuronide [periplasm] + proton [periplasm] → Benzoic Acid Glucuronide [cytosol] + proton [cytosol]. Glucuronate transport in via proton symport Benzoic Acid Glucuronide, periplasmatic, no gene assigned.
- benzoate [cytosol] → benzoate [periplasm]. beta-glucuronidase reaction product export Benzoate, periplasmatic, no gene assigned.
- benzoate [extracellular space] ⇌ benzoate [periplasm]. benzoate diffusion extracellular to periplasm, no gene assigned.
- chenodeoxycholate [extracellular space] ⇌ chenodeoxycholate [periplasm]. chenodeoxycholate diffusion extracellular to periplasm, no gene assigned.
- chenodeoxycholate [periplasm] + proton [periplasm] ⇌ chenodeoxycholate [cytosol] + proton [cytosol]. Bile acid transport, chenodeoxycholate, periplasmatic, no gene assigned.
- calcium(2+) [extracellular space] ⇌ calcium(2+) [periplasm]. calcium(2+) diffusion extracellular to periplasm (EC 3.6.3.8), no gene assigned.
- calcium(2+) [periplasm] + proton [cytosol] → calcium(2+) [cytosol] + proton [periplasm]. Calcium transport via proton antiport, irreversible, periplasmatic, no gene assigned.
- S-carboxy ibuprofen glucuronide [extracellular space] ⇌ S-carboxy ibuprofen glucuronide [periplasm]. S-carboxy ibuprofen glucuronide diffusion extracellular to periplasm, no gene assigned.
- S-carboxy ibuprofen glucuronide [periplasm] + proton [periplasm] → S-carboxy ibuprofen glucuronide [cytosol] + proton [cytosol]. Glucuronate transport in via proton symport (in),S-carboxy ibuprofen glucuronide, periplasmatic, no gene assigned.
- S-carboxy ibuprofen [cytosol] → S-carboxy ibuprofen [periplasm]. beta-glucuronidase reaction product export,S-carboxy ibuprofen, periplasmatic, no gene assigned.
- S-carboxy ibuprofen [extracellular space] ⇌ S-carboxy ibuprofen [periplasm]. S-carboxy ibuprofen diffusion extracellular to periplasm, no gene assigned.
- Cob(I)alamin [extracellular space] ⇌ Cob(I)alamin [periplasm]. Cob(I)alamin diffusion extracellular to periplasm, no gene assigned.
- ATP [cytosol] + Cob(I)alamin [periplasm] + Water [cytosol] → ADP [cytosol] + Cob(I)alamin [cytosol] + proton [cytosol] + hydrogenphosphate [cytosol]. Cob(1)alamin transport via ABC system, periplasmatic (EC 3.6.3.33), no gene assigned.
- Cob(I)alamin [cytosol] → Cob(I)alamin [periplasm]. Cobalamin secretion, periplasmatic, no gene assigned.
- Cob(II)alamin [extracellular space] ⇌ Cob(II)alamin [periplasm]. Cob(II)alamin diffusion extracellular to periplasm, no gene assigned.
- ATP [cytosol] + Cob(II)alamin [periplasm] + Water [cytosol] → ADP [cytosol] + Cob(II)alamin [cytosol] + proton [cytosol] + hydrogenphosphate [cytosol]. Cob(II)alamin transport via ABC system, periplasmatic, no gene assigned.
- Carbamazepine Glucuronide [extracellular space] ⇌ Carbamazepine Glucuronide [periplasm]. Carbamazepine Glucuronide diffusion extracellular to periplasm, no gene assigned.
- Carbamazepine Glucuronide [periplasm] + proton [periplasm] → Carbamazepine Glucuronide [cytosol] + proton [cytosol]. Glucuronate transport in via proton symport Carbamazepine Glucuronide, periplasmatic, no gene assigned.
- Carbamazepine [cytosol] → Carbamazepine [periplasm]. beta-glucuronidase reaction product export Carbamazepine, periplasmatic, no gene assigned.
- Carbamazepine [extracellular space] ⇌ Carbamazepine [periplasm]. Carbamazepine diffusion extracellular to periplasm, no gene assigned.
- ATP [cytosol] + Cadmium [cytosol] + Water [cytosol] → ADP [cytosol] + Cadmium [periplasm] + proton [cytosol] + hydrogenphosphate [cytosol]. cadmium transport out via ABC system, periplasmatic, no gene assigned.
- Cadmium [extracellular space] ⇌ Cadmium [periplasm]. Cadmium diffusion extracellular to periplasm, no gene assigned.
- CD6168 Glucuronide [extracellular space] ⇌ CD6168 Glucuronide [periplasm]. CD6168 Glucuronide diffusion extracellular to periplasm, no gene assigned.
- CD6168 Glucuronide [periplasm] + proton [periplasm] → CD6168 Glucuronide [cytosol] + proton [cytosol]. Glucuronate transport in via proton symport CD6168 Glucuronide, periplasmatic, no gene assigned.
- CD6168 [cytosol] → CD6168 [periplasm]. beta-glucuronidase reaction product export CD6168, periplasmatic, no gene assigned.
- CD6168 [extracellular space] ⇌ CD6168 [periplasm]. CD6168 diffusion extracellular to periplasm, no gene assigned.
- cellobiose [extracellular space] ⇌ cellobiose [periplasm]. cellobiose diffusion extracellular to periplasm, no gene assigned.
- cellobiose [periplasm] + Phosphoenolpyruvate [cytosol] → 6-Phospho-beta-D-glucosyl-(1,4)-D-glucose [cytosol] + Pyruvate [cytosol]. cellobiose transport via PEPPyr PTS, periplasmatic, no gene assigned.
- L-cysteinylglycine [extracellular space] ⇌ L-cysteinylglycine [periplasm]. L-cysteinylglycine diffusion extracellular to periplasm, no gene assigned.
- ATP [cytosol] + L-cysteinylglycine [periplasm] + Water [cytosol] → ADP [cytosol] + L-cysteinylglycine [cytosol] + proton [cytosol] + hydrogenphosphate [cytosol]. L-cysteinylglycine transport via ABC system, periplasmatic, no gene assigned.
- Chloramphenicol 3-Glucuronide [extracellular space] ⇌ Chloramphenicol 3-Glucuronide [periplasm]. Chloramphenicol 3-Glucuronide diffusion extracellular to periplasm, no gene assigned.
- Chloramphenicol 3-Glucuronide [periplasm] + proton [periplasm] → Chloramphenicol 3-Glucuronide [cytosol] + proton [cytosol]. Glucuronate transport in via proton symport Chloramphenicol 3-Glucuronide, periplasmatic, no gene assigned.
- Chloramphenicol [cytosol] → Chloramphenicol [periplasm]. beta-glucuronidase reaction product export Chloramphenicol, periplasmatic, no gene assigned.
- Chloramphenicol [extracellular space] ⇌ Chloramphenicol [periplasm]. Chloramphenicol diffusion extracellular to periplasm, no gene assigned.
- Cholate [extracellular space] ⇌ Cholate [periplasm]. Cholate diffusion extracellular to periplasm, no gene assigned.
- Cholate [periplasm] + proton [periplasm] ⇌ Cholate [cytosol] + proton [cytosol]. Bile acid transport, cholate, periplasmatic, no gene assigned.
- Choline [extracellular space] ⇌ Choline [periplasm]. Choline diffusion extracellular to periplasm, no gene assigned.
- Choline [periplasm] + proton [periplasm] ⇌ Choline [cytosol] + proton [cytosol]. choline transport via proton symport, reversible, periplasmatic, no gene assigned.
- Citrate [extracellular space] ⇌ Citrate [periplasm]. Citrate diffusion extracellular to periplasm, no gene assigned.
- Citrate [periplasm] + Succinate [cytosol] ⇌ Citrate [cytosol] + Succinate [periplasm]. Citrate transport via succinate antiport, periplasmatic, no gene assigned.
- 2 proton [periplasm] + Succinate [periplasm] → 2 proton [cytosol] + Succinate [cytosol]. succinate transport via proton symport (2 H), periplasmatic, no gene assigned.
- Succinate [cytosol] ⇌ Succinate [periplasm]. Succinate transport via diffusion, periplasmatic, no gene assigned.
- 3 proton [periplasm] + Succinate [periplasm] → 3 proton [cytosol] + Succinate [cytosol]. Succintate transport via proton symport (3 H), periplasmatic, no gene assigned.
- Succinate [extracellular space] ⇌ Succinate [periplasm]. Succinate diffusion extracellular to periplasm, no gene assigned.
- ATP [cytosol] + 2 Citrate [periplasm] + Fe3+ [periplasm] + Water [cytosol] → ADP [cytosol] + 2 Citrate [cytosol] + Fe3+ [cytosol] + proton [cytosol] + hydrogenphosphate [cytosol]. iron (III) dicitrate transport via ABC system, periplasmatic, no gene assigned.
- Carboxycelecoxib Glucuronide [extracellular space] ⇌ Carboxycelecoxib Glucuronide [periplasm]. Carboxycelecoxib Glucuronide diffusion extracellular to periplasm, no gene assigned.
- Carboxycelecoxib Glucuronide [periplasm] + proton [periplasm] → Carboxycelecoxib Glucuronide [cytosol] + proton [cytosol]. Glucuronate transport in via proton symport Carboxycelecoxib Glucuronide, periplasmatic, no gene assigned.
- Carboxycelecoxib [cytosol] → Carboxycelecoxib [periplasm]. beta-glucuronidase reaction product export Carboxycelecoxib, periplasmatic, no gene assigned.
- Carboxycelecoxib [extracellular space] ⇌ Carboxycelecoxib [periplasm]. Carboxycelecoxib diffusion extracellular to periplasm, no gene assigned.
- Celecoxib Glucuronide [extracellular space] ⇌ Celecoxib Glucuronide [periplasm]. Celecoxib Glucuronide diffusion extracellular to periplasm, no gene assigned.
- Celecoxib Glucuronide [periplasm] + proton [periplasm] → Celecoxib Glucuronide [cytosol] + proton [cytosol]. Glucuronate transport in via proton symport Celecoxib Glucuronide, periplasmatic, no gene assigned.
- Celecoxib [cytosol] → Celecoxib [periplasm]. beta-glucuronidase reaction product export Celecoxib, periplasmatic, no gene assigned.
- Celecoxib [extracellular space] ⇌ Celecoxib [periplasm]. Celecoxib diffusion extracellular to periplasm, no gene assigned.
- Clopidogrel Carboxylic Acid [cytosol] → Clopidogrel Carboxylic Acid [periplasm]. beta-glucuronidase reaction product export Clopidogrel Carboxylic Acid, periplasmatic, no gene assigned.
- Clopidogrel Carboxylic Acid [extracellular space] ⇌ Clopidogrel Carboxylic Acid [periplasm]. Clopidogrel Carboxylic Acid diffusion extracellular to periplasm, no gene assigned.
- Clopidogrel Acyl-Beta-D-Glucuronide [extracellular space] ⇌ Clopidogrel Acyl-Beta-D-Glucuronide [periplasm]. Clopidogrel Acyl-Beta-D-Glucuronide diffusion extracellular to periplasm, no gene assigned.
- Clopidogrel Acyl-Beta-D-Glucuronide [periplasm] + proton [periplasm] → Clopidogrel Acyl-Beta-D-Glucuronide [cytosol] + proton [cytosol]. Glucuronate transport in via proton symport Clopidogrel Acyl-Beta-D-Glucuronide, periplasmatic, no gene assigned.
- Chloride [extracellular space] ⇌ Chloride [periplasm]. Chloride diffusion extracellular to periplasm, no gene assigned.
- Chloride [periplasm] ⇌ Chloride [cytosol]. Major Facilitator(MFS) TCDB:2.A.1.14.6, periplasmatic, no gene assigned.
- Carbon dioxide [extracellular space] ⇌ Carbon dioxide [periplasm]. carbon dioxide diffusion extracellular to periplasm, no gene assigned.
- Carbon dioxide [periplasm] ⇌ Carbon dioxide [cytosol]. CO2 Transporter via Diffusion, periplasmatic, no gene assigned.
- Co2+ [extracellular space] ⇌ Co2+ [periplasm]. Co2+ diffusion extracellular to periplasm, no gene assigned.
- Co2+ [cytosol] ⇌ Co2+ [periplasm]. cobalt transport in/out via permease (no H+), periplasmatic, no gene assigned.
- L-Carnitine [extracellular space] ⇌ L-Carnitine [periplasm]. L-Carnitine diffusion extracellular to periplasm, no gene assigned.
- L-Carnitine [periplasm] + gamma-butyrobetaine [cytosol] ⇌ L-Carnitine [cytosol] + gamma-butyrobetaine [periplasm]. Carnitine/butyrobetaine antiporter, periplasmatic, no gene assigned.
- gamma-butyrobetaine [extracellular space] ⇌ gamma-butyrobetaine [periplasm]. gamma-butyrobetaine diffusion extracellular to periplasm, no gene assigned.
- cerivastatin-M1 [cytosol] → cerivastatin-M1 [periplasm]. beta-glucuronidase reaction product export cerivastatin-M1, periplasmatic, no gene assigned.
- cerivastatin-M1 [extracellular space] ⇌ cerivastatin-M1 [periplasm]. cerivastatin-M1 diffusion extracellular to periplasm, no gene assigned.
- cerivastatin-M23 [cytosol] → cerivastatin-M23 [periplasm]. beta-glucuronidase reaction product export cerivastatin-M23, periplasmatic, no gene assigned.
- cerivastatin-M23 [extracellular space] ⇌ cerivastatin-M23 [periplasm]. cerivastatin-M23 diffusion extracellular to periplasm, no gene assigned.
- cytosine [extracellular space] ⇌ cytosine [periplasm]. cytosine diffusion extracellular to periplasm, no gene assigned.
- cytosine [periplasm] + proton [periplasm] → cytosine [cytosol] + proton [cytosol]. cytosine transport in via proton symport, periplasmatic, no gene assigned.

Subsystem: Transport, periplasmatic